A KEGG organism pathway
Organism: Thiomicrospira cyclica (Prokaryotes > Bacteria > other Gammaproteobacteria > Thiomicrospira)
Projected from a reference pathway through KEGG orthologs, so not all of it need apply to this organism.

Reactions:
  4-Hydroxy-2-oxopentanoate => Pyruvate + Acetaldehyde. Acetaldehyde + Pyruvate <=> 4-Hydroxy-2-oxopentanoate (R00750, EC 4.1.3.39). Catalysed by 4-hydroxy 2-oxovalerate aldolase: Thicy_0923.

This pathway is Degradation of aromatic compounds - Thiomicrospira cyclica.
KEGG pathway tcy01220
Class: Pathway map

Microorganisms are known to be capable of degrading diverse chemical substances including man-made chemicals in the environment that are mostly aromatic compounds. This diagram illustrates combination patterns of reaction modules for biodegradation of aromatic compounds, consisting of three main types of ring dihydroxylation modules, followed by meta- or ortho-cleavage modules, together with an optional preprocessing module for converting methyl group to carboxyl group on the aromatic ring.
